One subsystem of 1806053.29 (emmamglass/Bacterial_Pathogens_GENRE_Database), a genome-scale metabolic model of Corynebacterium diphtheriae bv. mitis: 4 reactions and 3 genes.
The model file names no subsystems; reactions are grouped by the subsystem or pathway that their identifiers have in BiGG, VMH, KEGG or MetaCyc, so a group may be only a fragment of its pathway.
The model names genes by KEGG entries, such as bmyo:BG05_2495. These are probably homologs, not this organism's own genes.

reaction | equation | compartment | EC | gene rule | PMID
2-phenyl-1,3-propanediol monocarbamate:NAD+ oxidoreductase | 2-Phenyl-1,3-propanediol monocarbamate + NAD ⇌ 3-Carbamoyl-2-phenylpropionaldehyde + NADH + H+ | cytosol | 1.1.1.1 | bmyo:BG05_2495 or cde:CDHC02_2010 | -
4-hydroxy-5-phenyltetrahydro-1,3-oxazin-2-one:NAD+ oxidoreductase | 4-Hydroxy-5-phenyltetrahydro-1,3-oxazin-2-one + NAD → 5-Phenyl-1,3-oxazinane-2,4-dione + NADH + H+ | cytosol | 1.1.1.1 | bmyo:BG05_2495 or cde:CDHC02_2010 | -
alcophosphamide:NAD+ oxidoreductase | Aldophosphamide + NADH + H+ ⇌ Alcophosphamide + NAD | cytosol | 1.1.1.1 | bmyo:BG05_2495 or cde:CDHC02_2010 | -
4-Glutathionyl Cyclophosphamide Hydrolase | GSH + Aldophosphamide ⇌ 4-Glutathionyl cyclophosphamide + H2O | cytosol | 2.5.1.18 | plu:plu2594 | -

Subsystem: Drug metabolism - cytochrome P450